Path2Models BMID000000142609: Lysine degradation
Organism: Staphylococcus aureus subsp. aureus 71193
6 reactions and 7 genes.
The model assigns no subsystems; reactions are grouped by the KEGG pathway of their KEGG reaction, so a group may be only a fragment of its pathway. Arrows are two-way because the pipeline did not curate directions.

1. (S)-3-Hydroxybutanoyl-CoA:NAD+ oxidoreductase (MNXR2899_i), EC 1.1.1.157, 1.1.1.211, 1.1.1.35
   H(+) + NADH(2-) + acetoacetyl-CoA(4-) <-> (S)-3-hydroxybutanoyl-CoA(4-) + NAD(+)  (intracellular)
   Genes: ST398NM01_0242
   KEGG R01975

2. Acetyl-CoA:acetyl-CoA C-acetyltransferase (MNXR341_i), EC 2.3.1.16, 2.3.1.9
   CoA + acetoacetyl-CoA(4-) <-> 2 acetyl-CoA(4-)  (intracellular)
   Genes: ST398NM01_0434 or ST398NM01_0650
   KEGG R00238

3. D-Lysine:2-oxocarboxylate aminotransferase (MNXR15177_i), EC 2.6.1.21
   a 2-oxocarboxylate + D-lysinium(1+) <-> a D-amino acid + 6-amino-2-oxohexanoic acid zwitterion  (intracellular)
   Genes: ST398NM01_1803
   KEGG R02851

4. 2-Oxoadipate:lipoamde 2-oxidoreductase(decarboxylating and acceptor-succinylating) (MNXR48472_i), EC 1.2.4.2
   2 H(+) + 2-oxoadipate(2-) + Enzyme N6-(lipoyl)lysine <-> CO(2) + [Dihydrolipoyllysine-residue succinyltransferase] S-glutaryldihydrolipoyllysine  (intracellular)
   Genes: ST398NM01_1415
   KEGG R01940

5. Glutaryl-CoA:dihydrolipoamide S-succinyltransferase (MNXR15077_i), EC 2.3.1.61
   dihydrolipoylprotein + glutaryl-CoA(5-) <-> CoA + [Dihydrolipoyllysine-residue succinyltransferase] S-glutaryldihydrolipoyllysine  (intracellular)
   Genes: ST398NM01_1414
   KEGG R02571

6. Glutaryl-CoA:(acceptor) 2,3-oxidoreductase (decarboxylating) (MNXR58248_i), EC 1.3.8.6, 1.3.99.7
   CO(2) + crotonoyl-CoA(4-) + a reduced electron-transfer flavoprotein <-> Electron-transferring flavoprotein + glutaryl-CoA(5-)  (intracellular)
   Genes: ST398NM01_0243
   KEGG R02488